Glycerophospholipid metabolism in Cutibacterium acnes TypeIA2 P acn33 (part 1 of 2)
Subsystem of AGORA2 Cutibacterium acnes TypeIA2 P acn33, a genome-scale metabolic model of Cutibacterium acnes TypeIA2 P acn33, version 2.01. It holds 160 reactions and 67 genes.

1. 2-Acyl-1-(1-alkenyl)-sn-glycero-3-phosphate hydrolase
   2-Acyl-1-(1-Alkenyl)-Sn-Glycero-3-Phosphate + Water <-> 1-Alkenyl-2-acylglycerol + 2 proton + hydrogenphosphate  (cytosol)
   Genes: WP_032500099.1

2. CDPcholine:1-alkenyl-2-acylglycerol cholinephosphotransferase
   1-Alkenyl-2-acylglycerol + CDPcholine <-> Choline plasmalogen + CMP + proton  (cytosol)
   Genes: WP_002524713.1

3. 1-tetradecanoyl-sn-glycerol 3-phosphate O-acyltransferase (n-C12:0), EC 2.3.1.51
   1-acyl-sn-glycerol 3-phosphate(2-) + Dodecanoyl-ACP (n-C12:0ACP) -> acyl carrier protein + 1,2-didodecanoyl-sn-glycerol 3-phosphate  (cytosol)
   Genes: WP_014166978.1 or WP_002517791.1 or TIA2EST2_RS03620 or WP_002516470.1 or TIA2EST2_RS11055 or WP_002515236.1 or TIA2EST2_RS06740

4. 2-methylbutanoyl-CoA[acyl-carrier-protein] transferase, EC 2.3.1.180
   2-methylbutanoyl-CoA(4-) + acyl carrier protein <-> 2-methylbutanoyl-ACP,2-methylbutyryl-ACP + Coenzyme A  (cytosol)
   Genes: TIA2EST2_RS04825

5. 14-methyl-hexa-decanoyl-ACP[acyl-carrier-protein] transferase, EC 2.3.1.180
   14-methyl-hexa-decanoyl-ACP + Coenzyme A <-> acyl carrier protein + fa12coa,Anteiso-C17:0 CoA Anteisoheptadecanoyl-CoA  (cytosol)
   Genes: TIA2EST2_RS04825

6. 12-methyl-tetra-decanoyl-ACP[acyl-carrier-protein] transferase, EC 2.3.1.180
   12-methyl-tetra-decanoyl-ACP + Coenzyme A <-> acyl carrier protein + fa4coa,Anteiso-C15:0 CoA Anteisopentadecanoyl-CoA  (cytosol)
   Genes: TIA2EST2_RS04825

7. 2-methylpropionyl-CoA[acyl-carrier-protein] transferase, EC 2.3.1.180
   acyl carrier protein + isobutyryl-CoA(4-) <-> 2-methylpropionyl-ACP,isobutyryl-ACP + Coenzyme A  (cytosol)
   Genes: TIA2EST2_RS04825

8. 14-methyl-pentadecanoyl-ACP[acyl-carrier-protein] transferase, EC 2.3.1.180
   14-methyl-pentadecanoyl-ACP + Coenzyme A <-> acyl carrier protein + fa6coa,Iso-C16:0 CoA Isohexadecanoyl-CoA  (cytosol)
   Genes: TIA2EST2_RS04825

9. 15-methyl-hexa-decanoyl-ACP[acyl-carrier-protein] transferase, EC 2.3.1.180
   15-methyl-hexa-decanoyl-ACP + Coenzyme A <-> acyl carrier protein + fa11coa, Iso-C17:0 CoA Isoheptadecanoyl-CoA  (cytosol)
   Genes: TIA2EST2_RS04825

10. 13-methyl-tetra-decanoyl-ACP[acyl-carrier-protein] transferase, EC 2.3.1.180
   13-methyl-tetra-decanoyl-ACP + Coenzyme A <-> acyl carrier protein + fa3coa,Iso-C15:0 CoA Isopentadecanoyl-CoA  (cytosol)
   Genes: TIA2EST2_RS04825

11. 12-methyl-tridecanoyl-ACP[acyl-carrier-protein] transferase, EC 2.3.1.180
   12-methyl-tridecanoyl-ACP + Coenzyme A <-> acyl carrier protein + fa1coa,Iso-C14:0 CoA Isotetradecanoyl-CoA  (cytosol)
   Genes: TIA2EST2_RS04825

12. 3-methylbutanoyl-CoA[acyl-carrier-protein] transferase, EC 2.3.1.180
   acyl carrier protein + Isovaleryl-CoA <-> 3-methylbutanoyl-ACP,isovaleryl-ACP + Coenzyme A  (cytosol)
   Genes: TIA2EST2_RS04825

13. hexadecanoyl-ACP[acyl-carrier-protein] transferase, EC 2.3.1.180
   Coenzyme A + Palmitoyl-ACP (n-C16:0ACP) <-> acyl carrier protein + Palmitoyl-CoA (n-C16:0CoA)  (cytosol)
   Genes: TIA2EST2_RS04825

14. stearyl-ACP[acyl-carrier-protein] transferase, EC 2.3.1.180
   Coenzyme A + Octadecanoyl-ACP (n-C18:0ACP) <-> acyl carrier protein + Stearoyl-CoA (n-C18:0CoA)  (cytosol)
   Genes: TIA2EST2_RS04825

15. tetradecanoyl-ACP[acyl-carrier-protein] transferase, EC 2.3.1.180
   Coenzyme A + Myristoyl-ACP (n-C14:0ACP) <-> acyl carrier protein + Tetradecanoyl-CoA (n-C14:0CoA)  (cytosol)
   Genes: TIA2EST2_RS04825

16. myristoyl-1-acylglycerol-3-phosphate O-acyltransferase, EC 2.3.1.51
   1-tetradecanoyl-sn-glycerol 3-phosphate + Tetradecanoyl-CoA (n-C14:0CoA) -> Coenzyme A + 1,2-ditetradecanoyl-sn-glycerol 3-phosphate  (cytosol)
   Genes: WP_002517791.1 or WP_014166978.1 or TIA2EST2_RS06740 or WP_002515236.1 or WP_002516470.1 or TIA2EST2_RS11055 or TIA2EST2_RS03620

17. CDP-diacylglycerol synthetase (n-C14:0), EC 2.7.7.41
   CTP + proton + 1,2-ditetradecanoyl-sn-glycerol 3-phosphate -> CDP-1,2-ditetradecanoylglycerol + Diphosphate  (cytosol)
   Genes: TIA2EST2_RS07585 or WP_002516978.1

18. Phosphatidylglycerol synthase (n-C14:0), EC 2.7.8.5
   CDP-1,2-ditetradecanoylglycerol + Glycerol 3-phosphate -> CMP + proton + Phosphatidylglycerophosphate (ditetradecanoyl, n-C14:0)  (cytosol)
   Genes: WP_002517845.1 or TIA2EST2_RS05310 or WP_002518986.1 or WP_002513638.1 or TIA2EST2_RS05305 or TIA2EST2_RS04935

19. stearoyl-1-acylglycerol-3-phosphate O-acyltransferase, EC 2.3.1.51
   1-octadecanoyl-sn-glycerol 3-phosphate + Stearoyl-CoA (n-C18:0CoA) -> Coenzyme A + 1,2-dioctadecanoyl-sn-glycerol 3-phosphate  (cytosol)
   Genes: TIA2EST2_RS03620 or WP_002516470.1 or TIA2EST2_RS11055 or WP_002515236.1 or TIA2EST2_RS06740 or WP_014166978.1 or WP_002517791.1

20. CDP-diacylglycerol synthetase (n-C18:0), EC 2.7.7.41
   CTP + proton + 1,2-dioctadecanoyl-sn-glycerol 3-phosphate -> CDP-1,2-dioctadecanoylglycerol + Diphosphate  (cytosol)
   Genes: TIA2EST2_RS07585 or WP_002516978.1

21. Phosphatidylglycerol synthase (n-C18:0), EC 2.7.8.5
   CDP-1,2-dioctadecanoylglycerol + Glycerol 3-phosphate -> CMP + proton + Phosphatidylglycerophosphate (dioctadecanoyl, n-C18:0)  (cytosol)
   Genes: WP_002518986.1 or TIA2EST2_RS05305 or WP_002513638.1 or TIA2EST2_RS05310 or WP_002517845.1 or TIA2EST2_RS04935

22. phosphatidylglycerol phosphate phosphatase (n-C18:0), EC 3.1.3.27
   Water + Phosphatidylglycerophosphate (dioctadecanoyl, n-C18:0) -> Phosphatidylglycerol (dioctadecanoyl, n-C18:0) + hydrogenphosphate  (cytosol)

23. stearoyl-cardiolipin synthase, EC 2.7.8.-
   2 Phosphatidylglycerol (dioctadecanoyl, n-C18:0) <-> cardiolipin (tetraoctadecanoyl, n-C18:0) + Glycerol  (cytosol)
   Genes: TIA2EST2_RS08675

24. myristoyl-cardiolipin synthase, EC 2.7.8.-
   2 Phosphatidylglycerol (ditetradecanoyl, n-C14:0) <-> cardiolipin (tetratetradecanoyl, n-C14:0) + Glycerol  (cytosol)
   Genes: TIA2EST2_RS08675

25. palmitoyl-cardiolipin synthase, EC 2.7.8.-
   2 Phosphatidylglycerol (dihexadecanoyl, n-C16:0) <-> cardiolipin (tetrahexadecanoyl, n-C16:0) + Glycerol  (cytosol)
   Genes: TIA2EST2_RS08675

26. anteisopentadecanoyl-cardiolipin synthase, EC 2.7.8.-
   2 Phosphatidylglycerol (12-methyl-tetradecanoyl, anteiso-C15) <-> cardiolipin (12-methyl-tetradecanoyl, anteiso-C15) + Glycerol  (cytosol)
   Genes: TIA2EST2_RS08675

27. anteisoheptadecanoyl-cardiolipin synthase, EC 2.7.8.-
   2 Phosphatidylglycerol (14-methyl-hexadecanoyl, anteiso-C17) <-> cardiolipin (14-methyl-hexadecanoyl, anteiso-C17) + Glycerol  (cytosol)
   Genes: TIA2EST2_RS08675

28. isotetradecanoyl-cardiolipin synthase, EC 2.7.8.-
   2 Phosphatidylglycerol (12-methyltridecanoyl, iso-C14) <-> cardiolipin (12-methyl-tridecanoyl, iso-C14) + Glycerol  (cytosol)
   Genes: TIA2EST2_RS08675

29. isopentadecanoyl-cardiolipin synthase, EC 2.7.8.-
   2 Phosphatidylglycerol (13-methyltetradecanoyl, iso-C15) <-> cardiolipin (13-methyl-tetradecanoyl, iso-C15) + Glycerol  (cytosol)
   Genes: TIA2EST2_RS08675

30. isohexadecanoyl-cardiolipin synthase, EC 2.7.8.-
   2 Phosphatidylglycerol (14-methylpentadecanoyl, iso-C16) <-> cardiolipin (14-methyl-pentadecanoyl, iso-C16) + Glycerol  (cytosol)
   Genes: TIA2EST2_RS08675

31. isoheptadecanoyl-cardiolipin synthase, EC 2.7.8.-
   2 Phosphatidylglycerol (15-methyl-hexadecanoyl, iso-C17) <-> cardiolipin (15-methyl-hexadecanoyl, iso-C17) + Glycerol  (cytosol)
   Genes: TIA2EST2_RS08675

32. Glycerol Kinase, EC 2.7.1.30
   ATP + Glycerol -> ADP + Glycerol 3-phosphate + proton  (cytosol)
   Genes: TIA2EST2_RS11390 or WP_002524547.1

33. glycerol-3-phosphate acyltransferase (C18:0), EC 2.3.1.15
   Glycerol 3-phosphate + Octadecanoyl-ACP (n-C18:0ACP) -> 1-octadecanoyl-sn-glycerol 3-phosphate + acyl carrier protein  (cytosol)

34. 1-octadecanoyl-sn-glycerol 3-phosphate O-acyltransferase (n-C18:0), EC 2.3.1.51
   1-octadecanoyl-sn-glycerol 3-phosphate + Octadecanoyl-ACP (n-C18:0ACP) -> acyl carrier protein + 1,2-dioctadecanoyl-sn-glycerol 3-phosphate  (cytosol)
   Genes: WP_002517791.1 or WP_014166978.1 or TIA2EST2_RS11055 or WP_002516470.1 or WP_002515236.1 or TIA2EST2_RS06740 or TIA2EST2_RS03620

35. Phosphatidate phosphatase (n-C18:0), EC 3.1.3.4
   Water + 1,2-dioctadecanoyl-sn-glycerol 3-phosphate -> 1,2-Diacyl-sn-glycerol (dioctadecanoyl, n-C18:0) + hydrogenphosphate  (cytosol)

36. diacylglycerol kinase (n-C18:0), EC 2.7.1.107
   1,2-Diacyl-sn-glycerol (dioctadecanoyl, n-C18:0) + ATP -> ADP + proton + 1,2-dioctadecanoyl-sn-glycerol 3-phosphate  (cytosol)
   Genes: WP_002515033.1 or WP_014167034.1

37. Lysophospholipase L1 (2-acylglycerophosphotidate, n-C18:0), EC 3.1.1.5
   1-octadecanoyl-sn-glycerol 3-phosphate + Water -> Glycerol 3-phosphate + proton + octadecanoate (n-C18:0)  (cytosol)
   Genes: (TIA2EST2_RS02965 or WP_002518388.1 or WP_002515422.1 or TIA2EST2_RS09715 or WP_073860679.1 or TIA2EST2_RS02960) or (TIA2EST2_RS10525 or TIA2EST2_RS07085 or TIA2EST2_RS07080 or TIA2EST2_RS10520)

38. anteisoheptadecanoyl-glycerol-3-phosphate O-acyltransferase, EC 2.3.1.15
   fa12coa,Anteiso-C17:0 CoA Anteisoheptadecanoyl-CoA + Glycerol 3-phosphate -> 1-anteisoheptadecanoyl-sn-glycerol 3-phosphate (14-methyl-hexadecanoyl, anteiso-C17) + Coenzyme A  (cytosol)

39. anteisoheptadecanoyl-1-acylglycerol-3-phosphate O-acyltransferase, EC 2.3.1.51
   1-anteisoheptadecanoyl-sn-glycerol 3-phosphate (14-methyl-hexadecanoyl, anteiso-C17) + fa12coa,Anteiso-C17:0 CoA Anteisoheptadecanoyl-CoA -> Coenzyme A + 1,2-dianteisoheptadecanoyl-sn-glycerol 3-phosphate (14-methyl-hexadecanoyl, anteiso-C17)  (cytosol)
   Genes: WP_002517791.1 or WP_014166978.1 or WP_002515236.1 or TIA2EST2_RS06740 or TIA2EST2_RS11055 or WP_002516470.1 or TIA2EST2_RS03620

40. anteisoheptadecanoyl-phosphatidate cytidylyltransferase, EC 2.7.7.41
   CTP + proton + 1,2-dianteisoheptadecanoyl-sn-glycerol 3-phosphate (14-methyl-hexadecanoyl, anteiso-C17) -> CDP-1,2-dianteisoheptadecanoylglycerol (14-methyl-hexadecanoyl, anteiso-C17) + Diphosphate  (cytosol)
   Genes: TIA2EST2_RS07585 or WP_002516978.1

41. anteisoheptadecanoyl-CDPdiacylglycerolsn-glycerol-3-phosphate 3-phosphatidyltransferase, EC 2.7.8.5
   CDP-1,2-dianteisoheptadecanoylglycerol (14-methyl-hexadecanoyl, anteiso-C17) + Glycerol 3-phosphate -> CMP + proton + Phosphatidylglycerophosphate (14-methyl-hexadecanoyl, anteiso-C17)  (cytosol)
   Genes: WP_002513638.1 or WP_002518986.1 or TIA2EST2_RS05310 or TIA2EST2_RS05305 or WP_002517845.1 or TIA2EST2_RS04935

42. anteisoheptadecanoyl-Phosphatidylglycerophosphate phosphohydrolase, EC 3.1.3.27
   Water + Phosphatidylglycerophosphate (14-methyl-hexadecanoyl, anteiso-C17) -> Phosphatidylglycerol (14-methyl-hexadecanoyl, anteiso-C17) + hydrogenphosphate  (cytosol)

43. anteisoheptadecanoyl-CDPdiacylglycerol-serine O-phosphatidyltransferase, EC 2.7.8.8
   CDP-1,2-dianteisoheptadecanoylglycerol (14-methyl-hexadecanoyl, anteiso-C17) + L-serine -> CMP + proton + Phosphatidylserine (14-methyl-hexadecanoyl, anteiso-C17)  (cytosol)

44. anteisoheptadecanoyl-phosphatidylserine decarboxylase, EC 4.1.1.65
   proton + Phosphatidylserine (14-methyl-hexadecanoyl, anteiso-C17) -> Carbon dioxide + Phosphatidylethanolamine (14-methyl-hexadecanoyl, anteiso-C17)  (cytosol)

45. anteisoheptadecanoyl-phosphatidic acid phosphatase, EC 3.1.3.4
   Water + 1,2-dianteisoheptadecanoyl-sn-glycerol 3-phosphate (14-methyl-hexadecanoyl, anteiso-C17) -> 1,2-Dianteisoheptadecanoyl-sn-glycerol + hydrogenphosphate  (cytosol)

46. anteisoheptadecanoyl-UDP-glucosyltransferase (monoglucosyl)
   1,2-Dianteisoheptadecanoyl-sn-glycerol + UDPglucose <-> proton + Monoglucosyl-1,2 dianteisoheptadecanoylglycerol + UDP  (cytosol)

47. anteisoheptadecanoyl-UDP-glucosyltransferase (diglucosyl)
   Monoglucosyl-1,2 dianteisoheptadecanoylglycerol + UDPglucose <-> Diglucosyl-1,2 dianteisoheptadecanoylglycerol + proton + UDP  (cytosol)

48. anteisoheptadecanoyl-Diacylglycerol kinase, EC 2.7.1.107
   1,2-Dianteisoheptadecanoyl-sn-glycerol + ATP -> ADP + proton + 1,2-dianteisoheptadecanoyl-sn-glycerol 3-phosphate (14-methyl-hexadecanoyl, anteiso-C17)  (cytosol)
   Genes: WP_014167034.1 or WP_002515033.1

49. isoheptadecanoyl-glycerol-3-phosphate O-acyltransferase, EC 2.3.1.15
   Glycerol 3-phosphate + fa11coa, Iso-C17:0 CoA Isoheptadecanoyl-CoA -> 1-isoheptadecanoyl-sn-glycerol 3-phosphate (15-methyl-hexadecanoyl, iso-C17) + Coenzyme A  (cytosol)

50. isoheptadecanoyl-1-acylglycerol-3-phosphate O-acyltransferase, EC 2.3.1.51
   1-isoheptadecanoyl-sn-glycerol 3-phosphate (15-methyl-hexadecanoyl, iso-C17) + fa11coa, Iso-C17:0 CoA Isoheptadecanoyl-CoA -> Coenzyme A + 1,2-diisoheptadecanoyl-sn-glycerol 3-phosphate (15-methyl-hexadecanoyl, iso-C17)  (cytosol)
   Genes: TIA2EST2_RS06740 or WP_002515236.1 or TIA2EST2_RS11055 or WP_002516470.1 or TIA2EST2_RS03620 or WP_002517791.1 or WP_014166978.1

51. isoheptadecanoyl-phosphatidate cytidylyltransferase, EC 2.7.7.41
   CTP + proton + 1,2-diisoheptadecanoyl-sn-glycerol 3-phosphate (15-methyl-hexadecanoyl, iso-C17) -> CDP-1,2-diisoheptadecanoylglycerol (15-methyl-hexadecanoyl, iso-C17) + Diphosphate  (cytosol)
   Genes: WP_002516978.1 or TIA2EST2_RS07585

52. isoheptadecanoyl-CDPdiacylglycerolsn-glycerol-3-phosphate 3-phosphatidyltransferase, EC 2.7.8.5
   CDP-1,2-diisoheptadecanoylglycerol (15-methyl-hexadecanoyl, iso-C17) + Glycerol 3-phosphate -> CMP + proton + Phosphatidylglycerophosphate (15-methyl-hexadecanoyl, iso-C17)  (cytosol)
   Genes: WP_002513638.1 or WP_002518986.1 or TIA2EST2_RS05310 or TIA2EST2_RS05305 or WP_002517845.1 or TIA2EST2_RS04935

53. isoheptadecanoyl-Phosphatidylglycerophosphate phosphohydrolase, EC 3.1.3.27
   Water + Phosphatidylglycerophosphate (15-methyl-hexadecanoyl, iso-C17) -> Phosphatidylglycerol (15-methyl-hexadecanoyl, iso-C17) + hydrogenphosphate  (cytosol)

54. isoheptadecanoyl-CDPdiacylglycerol-serine O-phosphatidyltransferase, EC 2.7.8.8
   CDP-1,2-diisoheptadecanoylglycerol (15-methyl-hexadecanoyl, iso-C17) + L-serine -> CMP + proton + Phosphatidylserine (15-methyl-hexadecanoyl, iso-C17)  (cytosol)

55. isoheptadecanoyl-phosphatidylserine decarboxylase, EC 4.1.1.65
   proton + Phosphatidylserine (15-methyl-hexadecanoyl, iso-C17) -> Carbon dioxide + Phosphatidylethanolamine (15-methyl-hexadecanoyl, iso-C17)  (cytosol)

56. isoheptadecanoyl-phosphatidic acid phosphatase, EC 3.1.3.4
   Water + 1,2-diisoheptadecanoyl-sn-glycerol 3-phosphate (15-methyl-hexadecanoyl, iso-C17) -> 1,2-Diisoheptadecanoyl-sn-glycerol + hydrogenphosphate  (cytosol)

57. isoheptadecanoyl-Diacylglycerol kinase, EC 2.7.1.107
   1,2-Diisoheptadecanoyl-sn-glycerol + ATP -> ADP + proton + 1,2-diisoheptadecanoyl-sn-glycerol 3-phosphate (15-methyl-hexadecanoyl, iso-C17)  (cytosol)
   Genes: WP_002515033.1 or WP_014167034.1

58. glycerol-3-phosphate cytidylyltransferase, EC 2.7.7.39
   CTP + Glycerol 3-phosphate + proton -> CDPglycerol + Diphosphate  (cytosol)

59. Glycerol-3-Phosphate Dehydrogenase (NAD), EC 1.1.1.94
   Glycerol 3-phosphate + Nicotinamide adenine dinucleotide <-> Dihydroxyacetone phosphate + proton + Nicotinamide adenine dinucleotide - reduced  (cytosol)

60. Alkaline Phosphatase, EC 3.1.3.1
   Dihydroxyacetone phosphate + Water -> glycerone + hydrogenphosphate  (cytosol)
   Genes: WP_002515873.1 or WP_002515940.1 or WP_002515785.1 or WP_002524882.1

61. dihydroxyacetone kinase, EC 2.7.1.29
   ATP + glycerone -> ADP + Dihydroxyacetone phosphate + proton  (cytosol)
   Genes: TIA2EST2_RS03110

62. glycerol-3-phosphate dehydrogenase (ubiquinone-8), EC 1.1.99.5
   Glycerol 3-phosphate + Ubiquinone-8 -> Dihydroxyacetone phosphate + Ubiquinol-8  (cytosol)
   Genes: WP_002516474.1

63. glycerol-3-phosphate dehydrogenase (menaquinone-8), EC 1.1.99.5
   Glycerol 3-phosphate + Menaquinone 8 -> Dihydroxyacetone phosphate + Menaquinol 8  (cytosol)
   Genes: (WP_002516442.1 or TIA2EST2_RS11110) and TIA2EST2_RS11115

64. glycerol-3-phosphate dehydrogenase (demethylmenaquinone-8), EC 1.1.99.5
   2-Demethylmenaquinone 8 + Glycerol 3-phosphate -> 2-Demethylmenaquinol 8 + Dihydroxyacetone phosphate  (cytosol)
   Genes: (WP_002516442.1 or TIA2EST2_RS11110) and TIA2EST2_RS11115

65. glycerol 3 phosphate dehydrogenase FAD irreversible
   Flavin adenine dinucleotide oxidized + Glycerol 3-phosphate -> Dihydroxyacetone phosphate + Flavin adenine dinucleotide reduced  (cytosol)
   Genes: (WP_002516442.1 or TIA2EST2_RS11110) or TIA2EST2_RS11115 or WP_002516474.1

66. Phosphatidylglycerol synthase (n-C12:0), EC 2.7.8.5
   CDP-1,2-didodecanoylglycerol + Glycerol 3-phosphate -> CMP + proton + Phosphatidylglycerophosphate (didodecanoyl, n-C12:0)  (cytosol)
   Genes: WP_002517845.1 or WP_002513638.1 or WP_002518986.1 or TIA2EST2_RS05305 or TIA2EST2_RS05310 or TIA2EST2_RS04935

67. Phosphatidylglycerol synthase (n-C14:1), EC 2.7.8.5
   CDP-1,2-ditetradec-7-enoylglycerol + Glycerol 3-phosphate -> CMP + proton + Phosphatidylglycerophosphate (ditetradec-7-enoyl, n-C14:1)  (cytosol)
   Genes: WP_002518986.1 or TIA2EST2_RS05305 or WP_002513638.1 or TIA2EST2_RS05310 or WP_002517845.1 or TIA2EST2_RS04935

68. Phosphatidylglycerol synthase (n-C16:0), EC 2.7.8.5
   CDP-1,2-dihexadecanoylglycerol + Glycerol 3-phosphate -> CMP + proton + Phosphatidylglycerophosphate (dihexadecanoyl, n-C16:0)  (cytosol)
   Genes: WP_002517845.1 or WP_002513638.1 or WP_002518986.1 or TIA2EST2_RS05310 or TIA2EST2_RS05305 or TIA2EST2_RS04935

69. Phosphatidylglycerol synthase (n-C16:1), EC 2.7.8.5
   CDP-1,2-dihexadec-9-enoylglycerol + Glycerol 3-phosphate -> CMP + proton + Phosphatidylglycerophosphate (dihexadec-9-enoyl, n-C16:1)  (cytosol)
   Genes: TIA2EST2_RS04935 or TIA2EST2_RS05310 or WP_002518986.1 or WP_002513638.1 or TIA2EST2_RS05305 or WP_002517845.1

70. Phosphatidylglycerol synthase (n-C18:1), EC 2.7.8.5
   CDP-1,2-dioctadec-11-enoylglycerol + Glycerol 3-phosphate -> CMP + proton + Phosphatidylglycerophosphate (dioctadec-11-enoyl, n-C18:1)  (cytosol)
   Genes: TIA2EST2_RS04935 or WP_002517845.1 or WP_002513638.1 or WP_002518986.1 or TIA2EST2_RS05310 or TIA2EST2_RS05305

71. anteisopentadecanoyl-CDPdiacylglycerolsn-glycerol-3-phosphate 3-phosphatidyltransferase, EC 2.7.8.5
   CDP-1,2-dianteisopentadecanoylglycerol (12-methyl-tetradecanoyl, anteiso-C15) + Glycerol 3-phosphate -> CMP + proton + Phosphatidylglycerophosphate (12-methyl-tetradecanoyl, anteiso-C15)  (cytosol)
   Genes: TIA2EST2_RS05310 or WP_002518986.1 or WP_002513638.1 or TIA2EST2_RS05305 or WP_002517845.1 or TIA2EST2_RS04935

72. isotetradecanoyl-CDPdiacylglycerolsn-glycerol-3-phosphate 3-phosphatidyltransferase, EC 2.7.8.5
   CDP-1,2-diisotetradecanoylglycerol (12-methyl-tridecanoyl, iso-C14) + Glycerol 3-phosphate -> CMP + proton + Phosphatidylglycerophosphate (12-methyltridecanoyl, iso-C14)  (cytosol)
   Genes: TIA2EST2_RS04935 or WP_002517845.1 or WP_002518986.1 or WP_002513638.1 or TIA2EST2_RS05305 or TIA2EST2_RS05310

73. isopentadecanoyl-CDPdiacylglycerolsn-glycerol-3-phosphate 3-phosphatidyltransferase, EC 2.7.8.5
   CDP-1,2-diisopentadecanoylglycerol (13-methyl-tetradecanoyl, iso-C15) + Glycerol 3-phosphate -> CMP + proton + Phosphatidylglycerophosphate (13-methyltetradecanoyl, iso-C15)  (cytosol)
   Genes: TIA2EST2_RS04935 or WP_002518986.1 or TIA2EST2_RS05305 or WP_002513638.1 or TIA2EST2_RS05310 or WP_002517845.1

74. isohexadecanoyl-CDPdiacylglycerolsn-glycerol-3-phosphate 3-phosphatidyltransferase, EC 2.7.8.5
   CDP-1,2-diisohexadecanoylglycerol (14-methyl-pentadecanoyl, iso-C16) + Glycerol 3-phosphate -> CMP + proton + Phosphatidylglycerophosphate (14-methylpentadecanoyl, iso-C16)  (cytosol)
   Genes: TIA2EST2_RS04935 or WP_002518986.1 or TIA2EST2_RS05310 or WP_002513638.1 or TIA2EST2_RS05305 or WP_002517845.1

75. Phosphatidylserine syntase (n-C18:0), EC 2.7.8.8
   CDP-1,2-dioctadecanoylglycerol + L-serine -> CMP + proton + phosphatidylserine (dioctadecanoyl, n-C18:0)  (cytosol)

76. Phosphatidylserine decarboxylase (n-C18:0), EC 4.1.1.65
   proton + phosphatidylserine (dioctadecanoyl, n-C18:0) -> Carbon dioxide + phosphatidylethanolamine (dioctadecanoyl, n-C18:0)  (cytosol)

77. palmitoyl-1-acylglycerol-3-phosphate O-acyltransferase, EC 2.3.1.51
   1-hexadecanoyl-sn-glycerol 3-phosphate + Palmitoyl-CoA (n-C16:0CoA) -> Coenzyme A + 1,2-dihexadecanoyl-sn-glycerol 3-phosphate  (cytosol)
   Genes: TIA2EST2_RS03620 or TIA2EST2_RS06740 or WP_002515236.1 or WP_002516470.1 or TIA2EST2_RS11055 or WP_014166978.1 or WP_002517791.1

78. CDP-diacylglycerol synthetase (n-C16:0), EC 2.7.7.41
   CTP + proton + 1,2-dihexadecanoyl-sn-glycerol 3-phosphate -> CDP-1,2-dihexadecanoylglycerol + Diphosphate  (cytosol)
   Genes: TIA2EST2_RS07585 or WP_002516978.1

79. isotetradecanoyl-1-acylglycerol-3-phosphate O-acyltransferase, EC 2.3.1.51
   1-isotetradecanoyl-sn-glycerol 3-phosphate (12-methyl-tridecanoyl, iso-C14) + fa1coa,Iso-C14:0 CoA Isotetradecanoyl-CoA -> Coenzyme A + proton + 1,2-diisotetradecanoyl-sn-glycerol 3-phosphate (12-methyl-tridecanoyl, iso-C14)  (cytosol)
   Genes: TIA2EST2_RS03620 or TIA2EST2_RS06740 or WP_002515236.1 or WP_002516470.1 or TIA2EST2_RS11055 or WP_014166978.1 or WP_002517791.1

80. isotetradecanoyl-phosphatidate cytidylyltransferase, EC 2.7.7.41
   CTP + proton + 1,2-diisotetradecanoyl-sn-glycerol 3-phosphate (12-methyl-tridecanoyl, iso-C14) -> CDP-1,2-diisotetradecanoylglycerol (12-methyl-tridecanoyl, iso-C14) + Diphosphate  (cytosol)
   Genes: WP_002516978.1 or TIA2EST2_RS07585

81. isopentadecanoyl-1-acylglycerol-3-phosphate O-acyltransferase, EC 2.3.1.51
   1-isopentadecanoyl-sn-glycerol 3-phosphate (13-methyl-tetradecanoyl, iso-C15) + fa3coa,Iso-C15:0 CoA Isopentadecanoyl-CoA -> Coenzyme A + proton + 1,2-diisopentadecanoyl-sn-glycerol 3-phosphate (13-methyl-tetradecanoyl, iso-C15)  (cytosol)
   Genes: WP_002517791.1 or WP_014166978.1 or TIA2EST2_RS11055 or WP_002516470.1 or WP_002515236.1 or TIA2EST2_RS06740 or TIA2EST2_RS03620

82. isopentadecanoyl-phosphatidate cytidylyltransferase, EC 2.7.7.41
   CTP + proton + 1,2-diisopentadecanoyl-sn-glycerol 3-phosphate (13-methyl-tetradecanoyl, iso-C15) -> CDP-1,2-diisopentadecanoylglycerol (13-methyl-tetradecanoyl, iso-C15) + Diphosphate  (cytosol)
   Genes: WP_002516978.1 or TIA2EST2_RS07585

83. isohexadecanoyl-1-acylglycerol-3-phosphate O-acyltransferase, EC 2.3.1.51
   1-isohexadecanoyl-sn-glycerol 3-phosphate (14-methyl-pentadecanoyl, iso-C16) + fa6coa,Iso-C16:0 CoA Isohexadecanoyl-CoA -> Coenzyme A + proton + 1,2-diisohexadecanoyl-sn-glycerol 3-phosphate (14-methyl-pentadecanoyl, iso-C16)  (cytosol)
   Genes: TIA2EST2_RS03620 or TIA2EST2_RS06740 or WP_002515236.1 or TIA2EST2_RS11055 or WP_002516470.1 or WP_014166978.1 or WP_002517791.1

84. isohexadecanoyl-phosphatidate cytidylyltransferase, EC 2.7.7.41
   CTP + proton + 1,2-diisohexadecanoyl-sn-glycerol 3-phosphate (14-methyl-pentadecanoyl, iso-C16) -> CDP-1,2-diisohexadecanoylglycerol (14-methyl-pentadecanoyl, iso-C16) + Diphosphate  (cytosol)
   Genes: WP_002516978.1 or TIA2EST2_RS07585

85. anteisopentadecanoyl-1-acylglycerol-3-phosphate O-acyltransferase, EC 2.3.1.51
   1-anteisopentadecanoyl-sn-glycerol 3-phosphate (12-methyl-tetradecanoyl, anteiso-C15) + fa4coa,Anteiso-C15:0 CoA Anteisopentadecanoyl-CoA -> Coenzyme A + proton + 1,2-dianteisopentadecanoyl-sn-glycerol 3-phosphate (12-methyl-tetradecanoyl, anteiso-C15)  (cytosol)
   Genes: TIA2EST2_RS03620 or WP_002516470.1 or TIA2EST2_RS11055 or WP_002515236.1 or TIA2EST2_RS06740 or WP_014166978.1 or WP_002517791.1

86. anteisopentadecanoyl-phosphatidate cytidylyltransferase, EC 2.7.7.41
   CTP + proton + 1,2-dianteisopentadecanoyl-sn-glycerol 3-phosphate (12-methyl-tetradecanoyl, anteiso-C15) -> CDP-1,2-dianteisopentadecanoylglycerol (12-methyl-tetradecanoyl, anteiso-C15) + Diphosphate  (cytosol)
   Genes: TIA2EST2_RS07585 or WP_002516978.1

87. CDP-diacylglycerol synthetase (n-C12:0), EC 2.7.7.41
   CTP + proton + 1,2-didodecanoyl-sn-glycerol 3-phosphate -> CDP-1,2-didodecanoylglycerol + Diphosphate  (cytosol)
   Genes: WP_002516978.1 or TIA2EST2_RS07585

88. 1-tetradecanoyl-sn-glycerol 3-phosphate O-acyltransferase (n-C14:0), EC 2.3.1.51
   1-tetradecanoyl-sn-glycerol 3-phosphate + Myristoyl-ACP (n-C14:0ACP) -> acyl carrier protein + 1,2-ditetradecanoyl-sn-glycerol 3-phosphate  (cytosol)
   Genes: TIA2EST2_RS11055 or WP_002516470.1 or WP_002515236.1 or TIA2EST2_RS06740 or TIA2EST2_RS03620 or WP_002517791.1 or WP_014166978.1

89. 1-tetradec-7-enoyl-sn-glycerol 3-phosphate O-acyltransferase (n-C14:1), EC 2.3.1.51
   1-tetradec-7-enoyl-sn-glycerol 3-phosphate + cis-tetradec-7-enoyl-[acyl-carrier protein] (n-C14:1) -> acyl carrier protein + 1,2-ditetradec-7-enoyl-sn-glycerol 3-phosphate  (cytosol)
   Genes: WP_014166978.1 or WP_002517791.1 or TIA2EST2_RS03620 or TIA2EST2_RS11055 or WP_002516470.1 or WP_002515236.1 or TIA2EST2_RS06740